AGORA2 Escherichia coli O104 H4 str ON2010: Plant polysaccharide degradation
Organism: Escherichia coli O104 H4 str ON2010
6 reactions and 6 genes.

1. UDP-apiose:apigenin 7-O-beta-D-glucoside 2-O-beta-D-apiofuranosyltransferase
   Apigenin 7-O-beta-D-glucoside + UDP-apiose <-> Apigenin 7-O-[beta-D-apiosyl-(1->2)-beta-D-glucoside] + H+ + UDP  (cytosol)
   Genes: O77_RS0102560

2. ATP:L-arabinose 1-phosphotransferase
   L-arabinose + ATP <-> ADP + beta-L-Arabinose 1-phosphate  (cytosol)
   Genes: WP_000144118.1 or O77_RS0122095

3. a-galactosidase (melibiose), EC 3.2.1.22
   H2O + Melibiose -> D-Galactose + D-glucose  (cytosol)
   Genes: O77_RS0123210

4. a-galactosidase (stachyose), EC 3.2.1.22
   H2O + Stachyose <-> D-Galactose + Raffinose  (cytosol)
   Genes: O77_RS0123210

5. Raffinose galactohydrolase, EC 3.2.1.22
   H2O + Raffinose -> D-Galactose + Sucrose  (cytosol)
   Genes: O77_RS0123210

6. sucrose hydrolyzing enzyme, EC 3.2.1.26
   H2O + Sucrose -> D-Fructose + D-glucose  (cytosol)
   Genes: O77_RS0104060 or WP_000649004.1